Pathway: Microbial metabolism in diverse environments - Mycolicibacter terrae (part 1 of 3)
KEGG pathway mter01120
Organism: Mycolicibacter terrae (Prokaryotes > Bacteria > Actinomycetota > Mycolicibacter)
The steps and any description are KEGG's general ones. This genome's genes are matched to them by orthology.
Class: Pathway map

Pentose phosphate pathway (Pentose phosphate cycle) (module M00004, complete in this genome)
(1) beta-D-Glucose 6-phosphate <=> D-Glucono-1,5-lactone 6-phosphate. beta-D-Glucose 6-phosphate + NADP+ <=> D-Glucono-1,5-lactone 6-phosphate + NADPH + H+ (R02736, EC 1.1.1.363, 1.1.1.49). Catalysed by glucose-6-phosphate 1-dehydrogenase: zwf1 (4434518_01927), zwf2 (4434518_02188). Alternatively: beta-D-Glucose 6-phosphate + NAD+ <=> D-Glucono-1,5-lactone 6-phosphate + NADH + H+ (R10907, EC 1.1.1.363). Catalysed by glucose-6-phosphate 1-dehydrogenase: zwf1, zwf2.
(2) D-Glucono-1,5-lactone 6-phosphate <=> 6-Phospho-D-gluconate. D-Glucono-1,5-lactone 6-phosphate + H2O <=> 6-Phospho-D-gluconate (R02035, EC 3.1.1.31). Catalysed by 6-phosphogluconolactonase: devB (4434518_02190).
(3) 6-Phospho-D-gluconate <=> D-Ribulose 5-phosphate. 6-Phospho-D-gluconate + NADP+ <=> D-Ribulose 5-phosphate + CO2 + NADPH + H+ (R01528, EC 1.1.1.44). Catalysed by 6-phosphogluconate dehydrogenase: gnd1 (4434518_01889), gnd2 (4434518_01928). Alternatively: 6-Phospho-D-gluconate + NAD+ <=> D-Ribulose 5-phosphate + CO2 + NADH + H+ (R10221, EC 1.1.1.343). Catalysed by 6-phosphogluconate dehydrogenase: gnd1, gnd2.
(4) D-Ribulose 5-phosphate <=> D-Xylulose 5-phosphate (R01529, EC 5.1.3.1). Catalysed by ribulose-phosphate 3-epimerase: rpe (4434518_02208).
(5) From the product of step 3: D-Ribulose 5-phosphate <=> D-Ribose 5-phosphate. D-Ribose 5-phosphate <=> D-Ribulose 5-phosphate (R01056, EC 5.3.1.6). Catalysed by ribose 5-phosphate isomerase B: rpiB (4434518_01340).
(6) D-Ribose 5-phosphate + D-Xylulose 5-phosphate <=> Sedoheptulose 7-phosphate + D-Glyceraldehyde 3-phosphate. Sedoheptulose 7-phosphate + D-Glyceraldehyde 3-phosphate <=> D-Ribose 5-phosphate + D-Xylulose 5-phosphate (R01641, EC 2.2.1.1). Catalysed by transketolase: tkt_1 (4434518_02186), tkt_2 (4434518_03844).
(7) Sedoheptulose 7-phosphate + D-Glyceraldehyde 3-phosphate <=> D-Erythrose 4-phosphate + D-Fructose 6-phosphate (R08575, EC 2.2.1.2). Catalysed by transaldolase: tal_1 (4434518_02187), tal_2 (4434518_03843).
(8) D-Erythrose 4-phosphate + D-Xylulose 5-phosphate <=> D-Fructose 6-phosphate + D-Glyceraldehyde 3-phosphate. D-Fructose 6-phosphate + D-Glyceraldehyde 3-phosphate <=> D-Erythrose 4-phosphate + D-Xylulose 5-phosphate (R01067, EC 2.2.1.1). Catalysed by transketolase: tkt_1, tkt_2.
(9) D-Fructose 6-phosphate <=> alpha-D-Glucose 6-phosphate. alpha-D-Glucose 6-phosphate <=> D-Fructose 6-phosphate (R13199, EC 5.3.1.9). Catalysed by glucose-6-phosphate isomerase: pgi (4434518_00856).
(10) alpha-D-Glucose 6-phosphate <=> beta-D-Glucose 6-phosphate (R02739, EC 5.3.1.9). Catalysed by glucose-6-phosphate isomerase: pgi.

Methylcitrate cycle (module M00982, complete in this genome)
(1) Oxaloacetate + Propanoyl-CoA <=> 2-Methylcitrate. 2-Methylcitrate + CoA <=> Propanoyl-CoA + Oxaloacetate + H2O (R00931, EC 2.3.3.5). Catalysed by 2-methylcitrate synthase: gltA1 (4434518_01066).
(2) 2-Methylcitrate <=> 2-Methyl-trans-aconitate. Reaction R11263. No gene is listed for this step.
(3) 2-Methyl-trans-aconitate <=> (Z)-But-2-ene-1,2,3-tricarboxylate. Reaction R11264. No gene is listed for this step.
- Alternative to steps 2-3: 2-Methylcitrate <=> (Z)-But-2-ene-1,2,3-tricarboxylate. 2-Methylcitrate <=> (Z)-But-2-ene-1,2,3-tricarboxylate + H2O (R04424, EC 4.2.1.79). Catalysed by 2-methylcitrate dehydratase: prpD (4434518_01064).
(4) (Z)-But-2-ene-1,2,3-tricarboxylate <=> (2S,3R)-3-Hydroxybutane-1,2,3-tricarboxylate. (2S,3R)-3-Hydroxybutane-1,2,3-tricarboxylate <=> (Z)-But-2-ene-1,2,3-tricarboxylate + H2O (R04425, EC 4.2.1.99). Catalysed by aconitate hydratase A / 2-methylisocitrate dehydratase: acn_1 (4434518_02004), acn_2 (4434518_02161).
(5) (2S,3R)-3-Hydroxybutane-1,2,3-tricarboxylate <=> Succinate. (2S,3R)-3-Hydroxybutane-1,2,3-tricarboxylate <=> Pyruvate + Succinate (R00409, EC 4.1.3.30). Catalysed by isocitrate/methylisocitrate lyase: aceA (4434518_00452), aceAb (4434518_01956); methylisocitrate lyase: prpB (4434518_01065).
(6) Succinate <=> Fumarate. Quinone + Succinate <=> Hydroquinone + Fumarate (R02164, EC 1.3.5.1). Catalysed by succinate dehydrogenase flavoprotein subunit: sdhA_1 (4434518_00219), sdhA_3 (4434518_03131); succinate dehydrogenase iron-sulfur subunit: sdhB_1 (4434518_00218), sdhB (4434518_03132); succinate dehydrogenase cytochrome b subunit: 4434518_03129; succinate dehydrogenase membrane anchor subunit: sdhD (4434518_03130).
(7) Fumarate <=> (S)-Malate. (S)-Malate <=> Fumarate + H2O (R01082, EC 4.2.1.2). Catalysed by fumarate hydratase, class II: fum (4434518_01029).
(8) (S)-Malate <=> Oxaloacetate. (S)-Malate + NAD+ <=> Oxaloacetate + NADH + H+ (R00342, EC 1.1.1.37). Catalysed by malate dehydrogenase: mdh (4434518_01160). Alternatively: (S)-Malate + Quinone <=> Oxaloacetate + Hydroquinone (R00361, EC 1.1.5.4). Catalysed by malate dehydrogenase (quinone): mqo (4434518_02521).

Ectoine biosynthesis, aspartate => ectoine (module M00033, complete in this genome)
(1) L-Aspartate <=> 4-Phospho-L-aspartate. ATP + L-Aspartate <=> ADP + 4-Phospho-L-aspartate (R00480, EC 2.7.2.4). Catalysed by aspartate kinase: ask (4434518_03939).
(2) 4-Phospho-L-aspartate <=> L-Aspartate 4-semialdehyde. L-Aspartate 4-semialdehyde + Orthophosphate + NADP+ <=> 4-Phospho-L-aspartate + NADPH + H+ (R02291, EC 1.2.1.11). Catalysed by aspartate-semialdehyde dehydrogenase: asd (4434518_03938).
(3) L-Aspartate 4-semialdehyde <=> L-2,4-Diaminobutanoate. L-Glutamate + L-Aspartate 4-semialdehyde <=> 2-Oxoglutarate + L-2,4-Diaminobutanoate (R06977, EC 2.6.1.76). Catalysed by diaminobutyrate-2-oxoglutarate transaminase: argD_2 (4434518_02646).
(4) L-2,4-Diaminobutanoate <=> N(gamma)-Acetyldiaminobutyrate. L-2,4-Diaminobutanoate + Acetyl-CoA <=> N(gamma)-Acetyldiaminobutyrate + CoA (R06978, EC 2.3.1.178). Catalysed by L-2,4-diaminobutyric acid acetyltransferase: ectA (4434518_02645).
(5) N(gamma)-Acetyldiaminobutyrate <=> Ectoine. N(gamma)-Acetyldiaminobutyrate <=> H2O + Ectoine (R06979, EC 4.2.1.108). Catalysed by L-ectoine synthase: ectC (4434518_02647).

Assimilatory sulfate reduction, sulfate => H2S (module M00176, complete in this genome)
(1) Sulfate <=> Adenylyl sulfate. ATP + Sulfate <=> Diphosphate + Adenylyl sulfate (R00529, EC 2.7.7.4). Catalysed by bifunctional enzyme CysN/CysC: cysN (4434518_01201); sulfate adenylyltransferase subunit 2: cysD (4434518_01200).
(2) Adenylyl sulfate <=> 3'-Phosphoadenylyl sulfate. ATP + Adenylyl sulfate <=> ADP + 3'-Phosphoadenylyl sulfate (R00509, EC 2.7.1.25). Catalysed by bifunctional enzyme CysN/CysC: cysN.
(3) 3'-Phosphoadenylyl sulfate <=> Sulfite. Thioredoxin + 3'-Phosphoadenylyl sulfate <=> Thioredoxin disulfide + Sulfite + Adenosine 3',5'-bisphosphate (R02021, EC 1.8.4.8). Catalysed by phosphoadenosine phosphosulfate reductase: cysH (4434518_01414).
(4) Sulfite <=> Hydrogen sulfide. Hydrogen sulfide + 6 Oxidized ferredoxin + 3 H2O <=> Sulfite + 6 Reduced ferredoxin + 6 H+ (R00859, EC 1.8.7.1). Catalysed by sulfite reductase (ferredoxin): nirA_2 (4434518_01415).

Dissimilatory nitrate reduction, nitrate => ammonia (module M00530, complete in this genome)
(1) Nitrate <=> Nitrite. Nitrite + Acceptor + H2O <=> Nitrate + Reduced acceptor (R00798, EC 1.7.99.-). Catalysed by nitrate reductase / nitrite oxidoreductase, alpha subunit: narG (4434518_01099); nitrate reductase / nitrite oxidoreductase, beta subunit: narH (4434518_01100); nitrate reductase gamma subunit: narX_2 (4434518_01102). Alternatively: Nitrate + Hydroquinone <=> Nitrite + Quinone + H2O (R09497, EC 1.7.5.1). Catalysed by nitrate reductase / nitrite oxidoreductase, alpha subunit: narG; nitrate reductase / nitrite oxidoreductase, beta subunit: narH; nitrate reductase gamma subunit: narX_2.
(2) Nitrite <=> Ammonia. Ammonia + 3 NAD+ + 2 H2O <=> Nitrite + 3 NADH + 3 H+ (R00787, EC 1.7.1.15). Catalysed by nitrite reductase (NADH) large subunit: nirB (4434518_00223); nitrite reductase (NADH) small subunit: nirD (4434518_00224).

Phosphate acetyltransferase-acetate kinase pathway, acetyl-CoA => acetate (module M00579, complete in this genome)
(1) Acetyl-CoA <=> Acetyl phosphate. Acetyl-CoA + Orthophosphate <=> CoA + Acetyl phosphate (R00230, EC 2.3.1.8). Catalysed by phosphate acetyltransferase: pta (4434518_03020).
(2) Acetyl phosphate <=> Acetate. ATP + Acetate <=> ADP + Acetyl phosphate (R00315, EC 2.7.2.1). Catalysed by acetate kinase: ackA (4434518_03019).

Reductive pentose phosphate cycle (Calvin cycle) (module M00165, partly present)
(1) CO2 + D-Ribulose 1,5-bisphosphate <=> 3-Phospho-D-glycerate. Reaction R00024. No gene is listed for this step.
(2) 3-Phospho-D-glycerate <=> 3-Phospho-D-glyceroyl phosphate. ATP + 3-Phospho-D-glycerate <=> ADP + 3-Phospho-D-glyceroyl phosphate (R01512, EC 2.7.2.3). Catalysed by phosphoglycerate kinase: pgk (4434518_02194).
(3) 3-Phospho-D-glyceroyl phosphate <=> D-Glyceraldehyde 3-phosphate. D-Glyceraldehyde 3-phosphate + Orthophosphate + NAD+ <=> 3-Phospho-D-glyceroyl phosphate + NADH + H+ (R01061, EC 1.2.1.12). Catalysed by glyceraldehyde 3-phosphate dehydrogenase (phosphorylating): gapA (4434518_02195).
(4) D-Glyceraldehyde 3-phosphate <=> Glycerone phosphate (R01015, EC 5.3.1.1). Catalysed by triosephosphate isomerase (TIM): tpiA (4434518_02193).
(5) D-Glyceraldehyde 3-phosphate + Glycerone phosphate <=> D-Fructose 1,6-bisphosphate. D-Fructose 1,6-bisphosphate <=> Glycerone phosphate + D-Glyceraldehyde 3-phosphate (R01068, EC 4.1.2.13). Catalysed by fructose-bisphosphate aldolase, class II: fba (4434518_00348).
(6) D-Fructose 1,6-bisphosphate <=> D-Fructose 6-phosphate. D-Fructose 1,6-bisphosphate + H2O <=> D-Fructose 6-phosphate + Orthophosphate (R00762, EC 3.1.3.11). Catalysed by fructose-1,6-bisphosphatase II: glpX (4434518_01030); fructose-bisphosphatase: gpm2 (4434518_02858).
(7) D-Fructose 6-phosphate + D-Glyceraldehyde 3-phosphate <=> D-Erythrose 4-phosphate + D-Xylulose 5-phosphate. Reaction R01067 (tkt_1, tkt_2), as in step 8 of module M00004.
(8) D-Erythrose 4-phosphate + Glycerone phosphate <=> Sedoheptulose 1,7-bisphosphate. Sedoheptulose 1,7-bisphosphate <=> Glycerone phosphate + D-Erythrose 4-phosphate (R01829, EC 4.1.2.13). Catalysed by fructose-bisphosphate aldolase, class II: fba.
(9) From the product of step 7: D-Erythrose 4-phosphate + D-Fructose 6-phosphate <=> Sedoheptulose 7-phosphate + D-Glyceraldehyde 3-phosphate. Reaction R08575 (tal_1, tal_2), as in step 7 of module M00004.
(10) From the product of step 8: Sedoheptulose 1,7-bisphosphate <=> Sedoheptulose 7-phosphate. Reaction R01845. No gene is listed for this step.
(11) Sedoheptulose 7-phosphate + D-Glyceraldehyde 3-phosphate <=> D-Ribose 5-phosphate + D-Xylulose 5-phosphate. Reaction R01641 (tkt_1, tkt_2), as in step 6 of module M00004.
(12) D-Ribose 5-phosphate <=> D-Ribulose 5-phosphate. Reaction R01056 (rpiB), as in step 5 of module M00004.
(13) From the product of step 11: D-Xylulose 5-phosphate <=> D-Ribulose 5-phosphate. Reaction R01529 (rpe), as in step 4 of module M00004.
(14) D-Ribulose 5-phosphate <=> D-Ribulose 1,5-bisphosphate. Reaction R01523. No gene is listed for this step.

Reductive citrate cycle (Arnon-Buchanan cycle) (module M00173, partly present)
(1) Acetyl-CoA <=> Pyruvate. 2 Reduced ferredoxin + Acetyl-CoA + CO2 + 2 H+ <=> 2 Oxidized ferredoxin + Pyruvate + CoA (R01196, EC 1.2.7.11). Catalysed by 2-oxoglutarate/2-oxoacid ferredoxin oxidoreductase subunit alpha: porA (4434518_01350); 2-oxoglutarate/2-oxoacid ferredoxin oxidoreductase subunit beta: porB (4434518_01351).
(2) Pyruvate <=> Phosphoenolpyruvate. Reaction R00199 or R00206. No gene is listed for this step.
(3) Phosphoenolpyruvate <=> Oxaloacetate. Reaction R00345. No gene is listed for this step.
- Alternative to steps 2-3: Pyruvate <=> Oxaloacetate. ATP + Pyruvate + HCO3- <=> ADP + Orthophosphate + Oxaloacetate (R00344, EC 6.4.1.1). Catalysed by pyruvate carboxylase: pca (4434518_02616).
(4) Oxaloacetate <=> (S)-Malate. Reaction R00342 (mdh), as in step 8 of module M00982.
(5) (S)-Malate <=> Fumarate. Reaction R01082 (fum), as in step 7 of module M00982.
(6) Fumarate <=> Succinate. Reaction R02164 (sdhA_1, sdhA_3, sdhB_1, sdhB, 4434518_03129, sdhD), as in step 6 of module M00982.
(7) Succinate <=> Succinyl-CoA. ATP + Succinate + CoA <=> ADP + Orthophosphate + Succinyl-CoA (R00405, EC 6.2.1.5). Catalysed by succinyl-CoA synthetase alpha subunit: sucD (4434518_00862); succinyl-CoA synthetase beta subunit: sucC (4434518_00861).
(8) Succinyl-CoA <=> 2-Oxoglutarate. 2 Reduced ferredoxin + Succinyl-CoA + CO2 + 2 H+ <=> 2 Oxidized ferredoxin + 2-Oxoglutarate + CoA (R01197, EC 1.2.7.11, 1.2.7.3). Catalysed by 2-oxoglutarate/2-oxoacid ferredoxin oxidoreductase subunit alpha: porA; 2-oxoglutarate/2-oxoacid ferredoxin oxidoreductase subunit beta: porB.
(9) 2-Oxoglutarate <=> Isocitrate. Isocitrate + NADP+ <=> 2-Oxoglutarate + CO2 + NADPH + H+ (R00267, EC 1.1.1.42). Catalysed by isocitrate dehydrogenase: icd2 (4434518_03174).
(10) Isocitrate <=> cis-Aconitate. Isocitrate <=> cis-Aconitate + H2O (R01900, EC 4.2.1.3). Catalysed by aconitate hydratase: acn_1, acn_2.
(11) cis-Aconitate <=> Citrate. Citrate <=> cis-Aconitate + H2O (R01325, EC 4.2.1.3). Catalysed by aconitate hydratase: acn_1, acn_2.
(12) Citrate <=> (3S)-Citryl-CoA. Reaction R01322. No gene is listed for this step.
(13) (3S)-Citryl-CoA <=> Oxaloacetate + Acetyl-CoA. Reaction R00354. No gene is listed for this step.

F420 biosynthesis, archaea (module M00378, partly present)
(1) 5-Amino-6-(1-D-ribitylamino)uracil <=> 5-Amino-5-(4-hydroxybenzyl)-6-(D-ribitylimino)-5,6-dihydrouracil. 5-Amino-6-(1-D-ribitylamino)uracil + L-Tyrosine + S-Adenosyl-L-methionine <=> 5-Amino-5-(4-hydroxybenzyl)-6-(D-ribitylimino)-5,6-dihydrouracil + Iminoglycine + L-Methionine + 5'-Deoxyadenosine (R12161, EC 2.5.1.147). Catalysed by FO synthase: fbiC (4434518_01112).
(2) 5-Amino-5-(4-hydroxybenzyl)-6-(D-ribitylimino)-5,6-dihydrouracil <=> 7,8-Didemethyl-8-hydroxy-5-deazariboflavin. 5-Amino-5-(4-hydroxybenzyl)-6-(D-ribitylimino)-5,6-dihydrouracil + S-Adenosyl-L-methionine <=> 7,8-Didemethyl-8-hydroxy-5-deazariboflavin + Ammonia + L-Methionine + 5'-Deoxyadenosine (R12162, EC 4.3.1.32). Catalysed by FO synthase: fbiC.
(3) New starting compound: (2S)-2-Phospholactate <=> (2S)-Lactyl-2-diphospho-5'-guanosine. (2S)-2-Phospholactate + GTP <=> (2S)-Lactyl-2-diphospho-5'-guanosine + Diphosphate (R09397, EC 2.7.7.68). Catalysed by 2-phospho-L-lactate/phosphoenolpyruvate guanylyltransferase: cofC (4434518_02632).
(4) (2S)-Lactyl-2-diphospho-5'-guanosine + 7,8-Didemethyl-8-hydroxy-5-deazariboflavin <=> Coenzyme F420-0. 7,8-Didemethyl-8-hydroxy-5-deazariboflavin + (2S)-Lactyl-2-diphospho-5'-guanosine <=> Coenzyme F420-0 + GMP (R09398, EC 2.7.8.28). Catalysed by LPPG:FO 2-phospho-L-lactate transferase: fbiA (4434518_02997).
(5) Coenzyme F420-0 <=> Coenzyme F420-1. Coenzyme F420-0 + GTP + L-Glutamate <=> Coenzyme F420-1 + GDP + Orthophosphate (R09399, EC 6.3.2.31). Catalysed by dehydro coenzyme F420 reductase / coenzyme F420-0:L-glutamate ligase / coenzyme F420-1:gamma-L-glutamate ligase: fbiB (4434518_02998).
(6) Coenzyme F420-1 <=> Coenzyme F420. Coenzyme F420-1 + GTP + L-Glutamate <=> Coenzyme F420 + GDP + Orthophosphate (R09400, EC 6.3.2.34). Catalysed by dehydro coenzyme F420 reductase / coenzyme F420-0:L-glutamate ligase / coenzyme F420-1:gamma-L-glutamate ligase: fbiB.

Trans-cinnamate degradation, trans-cinnamate => acetyl-CoA (module M00545, partly present)
(1) trans-Cinnamate <=> cis-3-(3-Carboxyethenyl)-3,5-cyclohexadiene-1,2-diol. trans-Cinnamate + Oxygen + NADH + H+ <=> cis-3-(3-Carboxyethenyl)-3,5-cyclohexadiene-1,2-diol + NAD+ (R06783, EC 1.14.12.19). Catalysed by 3-phenylpropionate/trans-cinnamate dioxygenase ferredoxin reductase component: andAa (4434518_01908), camA (4434518_03871), thcD_2 (4434518_03948).
(2) cis-3-(3-Carboxyethenyl)-3,5-cyclohexadiene-1,2-diol <=> trans-2,3-Dihydroxycinnamate. Reaction R06785. No gene is listed for this step.
(3) From the substrate of step 1: trans-Cinnamate => trans-3-Hydroxycinnamate. Reaction R06781. No gene is listed for this step.
(4) trans-3-Hydroxycinnamate <=> trans-2,3-Dihydroxycinnamate. Reaction R06787. No gene is listed for this step.
(5) trans-2,3-Dihydroxycinnamate <=> 2-Hydroxy-6-ketononatrienedioate. Reaction R06788. No gene is listed for this step.
(6) 2-Hydroxy-6-ketononatrienedioate <=> 2-Hydroxy-2,4-pentadienoate. 2-Hydroxy-6-ketononatrienedioate + H2O <=> 2-Hydroxy-2,4-pentadienoate + Fumarate (R06789, EC 3.7.1.14). Catalysed by 2-hydroxy-6-oxonona-2,4-dienedioate hydrolase: mhpC_1 (4434518_03465).
(7) 2-Hydroxy-2,4-pentadienoate <=> 4-Hydroxy-2-oxopentanoate. 2-Hydroxy-2,4-pentadienoate + H2O <=> 4-Hydroxy-2-oxopentanoate (R02601, EC 4.2.1.80). Catalysed by 2-keto-4-pentenoate hydratase: mhpD (4434518_03653).
(8) 4-Hydroxy-2-oxopentanoate <=> Acetaldehyde. Acetaldehyde + Pyruvate <=> 4-Hydroxy-2-oxopentanoate (R00750, EC 4.1.3.39). Catalysed by 4-hydroxy 2-oxovalerate aldolase: bphI (4434518_03651).
(9) Acetaldehyde <=> Acetyl-CoA. Acetaldehyde + CoA + NAD+ <=> Acetyl-CoA + NADH + H+ (R00228, EC 1.2.1.10). Catalysed by acetaldehyde dehydrogenase: mhpF_1 (4434518_03652).

Benzoate degradation, benzoate => catechol / methylbenzoate => methylcatechol (module M00551, partly present)
(1) Benzoate <=> (1R,6S)-1,6-Dihydroxycyclohexa-2,4-diene-1-carboxylate. Benzoate + NADH + H+ + Oxygen <=> (1R,6S)-1,6-Dihydroxycyclohexa-2,4-diene-1-carboxylate + NAD+ (R05621, EC 1.14.12.10). Catalysed by benzoate/toluate 1,2-dioxygenase subunit alpha: cbdA (4434518_02877); benzoate/toluate 1,2-dioxygenase subunit beta: cbdB (4434518_02878); benzoate/toluate 1,2-dioxygenase reductase component: cbdC (4434518_02879).
(2) (1R,6S)-1,6-Dihydroxycyclohexa-2,4-diene-1-carboxylate <=> Catechol. Reaction R00813. No gene is listed for this step.
(3) New starting compound: Toluate <=> cis-1,2-Dihydroxy-4-methylcyclohexa-3,5-diene-1-carboxylate. Toluate + Oxygen + NADH + H+ <=> cis-1,2-Dihydroxy-4-methylcyclohexa-3,5-diene-1-carboxylate + NAD+ (R05290, EC 1.14.12.-). Catalysed by benzoate/toluate 1,2-dioxygenase subunit alpha: cbdA; benzoate/toluate 1,2-dioxygenase subunit beta: cbdB; benzoate/toluate 1,2-dioxygenase reductase component: cbdC.
(4) cis-1,2-Dihydroxy-4-methylcyclohexa-3,5-diene-1-carboxylate <=> 4-Methylcatechol. Reaction R05292. No gene is listed for this step.
(5) New starting compound: o-Toluate <=> 1,2-Dihydroxy-6-methylcyclohexa-3,5-dienecarboxylate. o-Toluate + Oxygen + NADH + H+ <=> 1,2-Dihydroxy-6-methylcyclohexa-3,5-dienecarboxylate + NAD+ (R05428, EC 1.14.12.-). Catalysed by benzoate/toluate 1,2-dioxygenase subunit alpha: cbdA; benzoate/toluate 1,2-dioxygenase subunit beta: cbdB; benzoate/toluate 1,2-dioxygenase reductase component: cbdC.
(6) 1,2-Dihydroxy-6-methylcyclohexa-3,5-dienecarboxylate <=> 2,3-Dihydroxytoluene. Reaction R05314. No gene is listed for this step.
(7) New starting compound: m-Methylbenzoate <=> 1,6-Dihydroxy-5-methylcyclohexa-2,4-dienecarboxylate. m-Methylbenzoate + NADH + Oxygen + H+ <=> 1,6-Dihydroxy-5-methylcyclohexa-2,4-dienecarboxylate + NAD+ (R05665, EC 1.14.12.-). Catalysed by benzoate/toluate 1,2-dioxygenase subunit alpha: cbdA; benzoate/toluate 1,2-dioxygenase subunit beta: cbdB; benzoate/toluate 1,2-dioxygenase reductase component: cbdC.
(8) 1,6-Dihydroxy-5-methylcyclohexa-2,4-dienecarboxylate <=> 2,3-Dihydroxytoluene. Reaction R05309. No gene is listed for this step.

Catechol ortho-cleavage, catechol => 3-oxoadipate (module M00568, partly present)
(1) Catechol <=> cis,cis-Muconate. Catechol + Oxygen <=> cis,cis-Muconate (R00817, EC 1.13.11.1). Catalysed by catechol 1,2-dioxygenase: clcA (4434518_02874).
(2) cis,cis-Muconate <=> (S)-5-Oxo-2,5-dihydrofuran-2-acetate. Reaction R06989. No gene is listed for this step.
(3) (S)-5-Oxo-2,5-dihydrofuran-2-acetate <=> 2-Oxo-2,3-dihydrofuran-5-acetate (R06990, EC 5.3.3.4). Catalysed by muconolactone D-isomerase: catC (4434518_02873).
(4) 2-Oxo-2,3-dihydrofuran-5-acetate <=> 3-Oxoadipate. 2-Oxo-2,3-dihydrofuran-5-acetate + H2O <=> 3-Oxoadipate (R02991, EC 3.1.1.24). Catalysed by 3-oxoadipate enol-lactonase: catD_1 (4434518_02883); 3-oxoadipate enol-lactonase / 4-carboxymuconolactone decarboxylase: pip_1 (4434518_02664).

Further reactions
- Acetyl-CoA <=> Malonyl-CoA. ATP + Acetyl-CoA + HCO3- <=> ADP + Orthophosphate + Malonyl-CoA (R00742, EC 6.4.1.2). Catalysed by acetyl-CoA carboxylase biotin carboxyl carrier protein: 4434518_02864; acetyl-CoA/propionyl-CoA/long-chain acyl-CoA carboxylase, biotin carboxylase, biotin carboxyl carrier protein: accC (4434518_03035); acetyl-CoA/propionyl-CoA carboxylase carboxyl transferase subunit: accD6 (4434518_01561).
- 3-Hydroxypropionyl-CoA <=> Propenoyl-CoA. 3-Hydroxypropionyl-CoA <=> Propenoyl-CoA + H2O (R03045, EC 4.2.1.17). Catalysed by enoyl-CoA hydratase: echA8_3 (4434518_01002), echA8_5 (4434518_01311), echA12 (4434518_02165), echA17 (4434518_02725); 3-hydroxyacyl-CoA dehydrogenase / enoyl-CoA hydratase / 3-hydroxybutyryl-CoA epimerase: fadB (4434518_00743).
- Propanoyl-CoA <=> (S)-Methylmalonyl-CoA. ATP + Propanoyl-CoA + HCO3- <=> ADP + Orthophosphate + (S)-Methylmalonyl-CoA (R01859, EC 6.4.1.3). Catalysed by propionyl-CoA carboxylase alpha subunit: accA2 (4434518_00897), accA1_2 (4434518_03893); acetyl-CoA/propionyl-CoA/long-chain acyl-CoA carboxylase, biotin carboxylase, biotin carboxyl carrier protein: accC; acetyl-CoA/propionyl-CoA carboxylase carboxyl transferase subunit: accD6; propionyl-CoA/long-chain acyl-CoA carboxylase carboxyl transferase subunit: accD5 (4434518_03030); acyl-CoA carboxylase epsilon subunit: 4434518_03031.
- (S)-Methylmalonyl-CoA <=> (R)-Methylmalonyl-CoA. (R)-Methylmalonyl-CoA <=> (S)-Methylmalonyl-CoA (R02765, EC 5.1.99.1). Catalysed by methylmalonyl-CoA/ethylmalonyl-CoA epimerase: gloA_1 (4434518_01248).
- (R)-Methylmalonyl-CoA <=> Succinyl-CoA (R00833, EC 5.4.99.2). Catalysed by methylmalonyl-CoA mutase: mutB (4434518_02142), mutA (4434518_02143); methylmalonyl-CoA mutase, N-terminal domain: scpA_1 (4434518_00697); methylmalonyl-CoA mutase, C-terminal domain: mcmA2b (4434518_00698).
- 2-Methylfumaryl-CoA <=> 3-Methylfumaryl-CoA (R09283, EC 5.4.1.3). Catalysed by 2-methylfumaryl-CoA isomerase: frc_11 (4434518_04118).
- Crotonoyl-CoA <=> (S)-3-Hydroxybutanoyl-CoA. (S)-3-Hydroxybutanoyl-CoA <=> Crotonoyl-CoA + H2O (R03026, EC 4.2.1.17). Catalysed by enoyl-CoA hydratase: echA8_3, echA8_5, echA12, echA17; 3-hydroxyacyl-CoA dehydrogenase / enoyl-CoA hydratase / 3-hydroxybutyryl-CoA epimerase: fadB.
- (S)-3-Hydroxybutanoyl-CoA <=> Acetoacetyl-CoA. (S)-3-Hydroxybutanoyl-CoA + NAD+ <=> Acetoacetyl-CoA + NADH + H+ (R01975, EC 1.1.1.35). Catalysed by 3-hydroxyacyl-CoA dehydrogenase / enoyl-CoA hydratase / 3-hydroxybutyryl-CoA epimerase: fadB.
- Acetoacetyl-CoA <=> Acetyl-CoA. 2 Acetyl-CoA <=> CoA + Acetoacetyl-CoA (R00238, EC 2.3.1.16, 2.3.1.9). Catalysed by acetyl-CoA C-acetyltransferase: fadA2 (4434518_00212), fadA_1 (4434518_00742), 4434518_00863, fadA3 (4434518_01006), 4434518_01249, 4434518_01907, 4434518_02936, 4434518_03357, paaJ_1 (4434518_03382), bktB (4434518_03393), fadA_3 (4434518_03455), ltp3 (4434518_03636), fadA5 (4434518_03666), fadA6_1 (4434518_03715), 4434518_03901; acetyl-CoA acyltransferase: 4434518_02936, paaJ_1 (4434518_03382), fadA5 (4434518_03666), fadA6_1 (4434518_03715), fadA6 (4434518_00324), fadA6_2 (4434518_00720), fadA6_3 (4434518_01076), ltp1_1_2 (4434518_02930), fadA_2 (4434518_02937).
- (2S)-Ethylmalonyl-CoA <=> (2R)-Ethylmalonyl-CoA (R09979, EC 5.1.99.1). Catalysed by methylmalonyl-CoA/ethylmalonyl-CoA epimerase: gloA_1.
- Oxaloacetate + Acetyl-CoA <=> Citrate. Citrate + CoA <=> Acetyl-CoA + H2O + Oxaloacetate (R00351, EC 2.3.3.1, 2.3.3.5). Catalysed by citrate synthase: citA (4434518_00773), gltA (4434518_00776), gltA1.
- Isocitrate <=> Oxalosuccinate. Isocitrate + NADP+ <=> Oxalosuccinate + NADPH + H+ (R01899, EC 1.1.1.42). Catalysed by isocitrate dehydrogenase: icd2.
- Oxalosuccinate <=> 2-Oxoglutarate. Oxalosuccinate <=> 2-Oxoglutarate + CO2 (R00268, EC 1.1.1.42). Catalysed by isocitrate dehydrogenase: icd2.
- 2-Oxoglutarate <=> L-Glutamate. L-Glutamate + NADP+ + H2O <=> 2-Oxoglutarate + Ammonia + NADPH + H+ (R00248, EC 1.4.1.13, 1.4.1.4). Catalysed by glutamate dehydrogenase (NADP+): gdhA (4434518_00922); glutamate synthase (NADPH) large chain: gltB (4434518_04114); glutamate synthase (NADPH) small chain: gltD (4434518_04113).
- 5-Aminopentanoate <=> 5-Oxopentanoate. 5-Aminopentanoate + 2-Oxoglutarate <=> 5-Oxopentanoate + L-Glutamate (R02274, EC 2.6.1.48). Catalysed by 4-aminobutyrate aminotransferase / (S)-3-amino-2-methylpropionate transaminase / 5-aminovalerate transaminase: gabT (4434518_02309).
- 5-Oxopentanoate <=> Glutarate. 5-Oxopentanoate + NAD+ + H2O <=> Glutarate + NADH + H+ (R02401, EC 1.2.1.20). Catalysed by succinate-semialdehyde dehydrogenase / glutarate-semialdehyde dehydrogenase: gabD1 (4434518_00202), gabD2 (4434518_03620).
- Glutaryl-CoA <=> Crotonoyl-CoA. Glutaryl-CoA + Electron-transferring flavoprotein <=> Crotonoyl-CoA + Reduced electron-transferring flavoprotein + CO2 (R02488, EC 1.3.8.6). Catalysed by glutaryl-CoA dehydrogenase: fadE7_1 (4434518_00364).
- Glycine <=> L-Serine. 5,10-Methylenetetrahydrofolate + Glycine + H2O <=> Tetrahydrofolate + L-Serine (R00945, EC 2.1.2.1). Catalysed by glycine hydroxymethyltransferase: glyA (4434518_01023).
- D-Glycerate <=> 2-Phospho-D-glycerate. D-Glycerate + ATP <=> 2-Phospho-D-glycerate + ADP (R08572, EC 2.7.1.165). Catalysed by glycerate 2-kinase: glxK (4434518_01625).
- 2-Phospho-D-glycerate <=> Phosphoenolpyruvate. 2-Phospho-D-glycerate <=> Phosphoenolpyruvate + H2O (R00658, EC 4.2.1.11). Catalysed by enolase 1/2/3: eno (4434518_00976).
- 2-(1,2-Epoxy-1,2-dihydrophenyl)acetyl-CoA <=> 2-Oxepin-2(3H)-ylideneacetyl-CoA (R09837, EC 5.3.3.18). Catalysed by 2-(1,2-epoxy-1,2-dihydrophenyl)acetyl-CoA isomerase: fcbB2_1 (4434518_02923), echA10_1_2 (4434518_03385).
- 3-Oxo-5,6-dehydrosuberyl-CoA <=> 5-Carboxy-2-pentenoyl-CoA. 3-Oxo-5,6-dehydrosuberyl-CoA + CoA <=> 5-Carboxy-2-pentenoyl-CoA + Acetyl-CoA (R09839, EC 2.3.1.223). Catalysed by 2-(1,2-epoxy-1,2-dihydrophenyl)acetyl-CoA isomerase: fcbB2_1, echA10_1_2.
- 5-Carboxy-2-pentenoyl-CoA <=> (3S)-3-Hydroxyadipyl-CoA. 5-Carboxy-2-pentenoyl-CoA + H2O <=> (3S)-3-Hydroxyadipyl-CoA (R06942, EC 4.2.1.17). Catalysed by enoyl-CoA hydratase: echA8_3, echA8_5, echA12, echA17; 3-hydroxyacyl-CoA dehydrogenase / enoyl-CoA hydratase / 3-hydroxybutyryl-CoA epimerase: fadB.
- (3S)-3-Hydroxyadipyl-CoA <=> 3-Oxoadipyl-CoA. (3S)-3-Hydroxyadipyl-CoA + NAD+ <=> 3-Oxoadipyl-CoA + NADH + H+ (R06941, EC 1.1.1.157, 1.1.1.35). Catalysed by 3-hydroxybutyryl-CoA dehydrogenase: fadB2 (4434518_00453); 3-hydroxyacyl-CoA dehydrogenase / enoyl-CoA hydratase / 3-hydroxybutyryl-CoA epimerase: fadB.
- 3-Oxoadipyl-CoA <=> Succinyl-CoA. Succinyl-CoA + Acetyl-CoA <=> CoA + 3-Oxoadipyl-CoA (R00829, EC 2.3.1.16). Catalysed by acetyl-CoA acyltransferase: 4434518_02936, paaJ_1, fadA5, fadA6_1, fadA6, fadA6_2, fadA6_3, ltp1_1_2, fadA_2.
